Cardiolipin Biosynthesis CL(i-12:0/i-18:0/21:0/a-21:0) (SMP0461677, PW480413)

Organism: Homo sapiens
Category: Metabolite Pathway / Metabolic

Summary:
Cardiolipin (CL) is an important component of the inner mitochondrial membrane where it constitutes about 20% of the total lipid composition. It is essential for the optimal function of numerous enzymes that are involved in mitochondrial energy metabolism (Wikipedia). Cardiolipin biosynthesis occurs mainly in the mitochondria, but there also exists an alternative synthesis route for CDP-diacylglycerol that takes place in the endoplasmic reticulum. This second route may supplement this pathway. All membrane-localized enzymes are coloured dark green in the image. First, dihydroxyacetone phosphate (or glycerone phosphate) from glycolysis is used by the cytosolic enzyme glycerol-3-phosphate dehydrogenase [NAD(+)] to synthesize sn-glycerol 3-phosphate. Second, the mitochondrial outer membrane enzyme glycerol-3-phosphate acyltransferase esterifies an acyl-group to the sn-1 position of sn-glycerol 3-phosphate to form 1-acyl-sn-glycerol 3-phosphate (lysophosphatidic acid or LPA). Third, the enzyme 1-acyl-sn-glycerol-3-phosphate acyltransferase converts LPA into phosphatidic acid (PA or 1,2-diacyl-sn-glycerol 3-phosphate) by esterifying an acyl-group to the sn-2 position of the glycerol backbone. PA is then transferred to the inner mitochondrial membrane to continue cardiolipin synthesis. Fourth, magnesium-dependent phosphatidate cytidylyltransferase catalyzes the conversion of PA into CDP-diacylglycerol. Fifth, CDP-diacylglycerol--glycerol-3-phosphate 3-phosphatidyltransferase synthesizes phosphatidylglycerophosphate (PGP). Sixth, phosphatidylglycerophosphatase and protein-tyrosine phosphatase dephosphorylates PGP to form phosphatidylglycerol (PG). Last, cardiolipin synthase catalyzes the synthesis of cardiolipin by transferring a phosphatidyl group from a second CDP-diacylglycerol to PG. It requires a divalent metal cation cofactor.

Reactions among these elements:
1. Dihydroxyacetone phosphate + NADH => Glycerol 3-phosphate + NAD; enzyme: Glycerol-3-phosphate dehydrogenase [NAD(+)], cytoplasmic (GPD1)
2. Isododecanoyl-CoA + Glycerol 3-phosphate => Coenzyme A + LysoPA(i-12:0/0:0); enzyme: Glycerol-3-phosphate acyltransferase (GPAM)
3. LysoPA(i-12:0/0:0) + Isooctadecanoyl-CoA => PA(i-12:0/i-18:0) + Coenzyme A; enzyme: 1-Acyl-sn-glycerol-3-phosphate acyltransferase epsilon (AGPAT5)
4. Cytidine triphosphate + PA(i-12:0/i-18:0) => Pyrophosphate + CDP-DG(i-12:0/i-18:0); enzyme: Phosphatidate cytidylyltransferase 2 (CDS2)
5. CDP-DG(i-12:0/i-18:0) + Glycerol 3-phosphate => PGP(i-12:0/i-18:0) + Cytidine monophosphate; enzyme: CDP-diacylglycerol--glycerol-3-phosphate 3-phosphatidyltransferase, mitochondrial (PGS1)

Proteins:
Glycerol-3-phosphate dehydrogenase [NAD(+)], cytoplasmic (GPD1, P21695); 1-Acyl-sn-glycerol-3-phosphate acyltransferase epsilon (AGPAT5, Q9NUQ2); Phosphatidate cytidylyltransferase 2 (CDS2, O95674); CDP-diacylglycerol--glycerol-3-phosphate 3-phosphatidyltransferase, mitochondrial (PGS1, Q32NB8); Phosphatidylglycerophosphatase and protein-tyrosine phosphatase 1 (PTPMT1, Q8WUK0); Cardiolipin synthase (CRLS1, Q9UJA2); Glycerol-3-phosphate acyltransferase

Genes in the diagram:
GPAM

Metabolites:
CDP-DG(i-12:0/i-18:0); Coenzyme A; Cytidine monophosphate; Cytidine triphosphate; Dihydroxyacetone phosphate; Glycerol 3-phosphate; Hydrogen Ion; Isododecanoyl-CoA; Isooctadecanoyl-CoA; LysoPA(i-12:0/0:0); NAD; NADH; PA(i-12:0/i-18:0); PG(16:0/16:0); PGP(i-12:0/i-18:0); Phosphate; Pyrophosphate; Water

References:
PMID 16678169, PMID 21173190, PMID 22409430, PMID 16460752, PMID 24549054, PMID 7772607, PMID 14702039, PMID 17974005